One subsystem of I48 (AGStecher/OMM12-Resource), a genome-scale metabolic model of Bacteroides caecimuris: 3 reactions and 3 genes.

reaction | equation | compartment | EC | gene rule | PMID
L-Alanine:2-oxoglutarate aminotransferase | 2-Oxoglutarate + L-Alanine <-> Pyruvate + L-Glutamate | cytosol | 2.6.1.2 | QQR18728_1 | -
pyruvate ferredoxin oxidoreductase | CO2 + H+ + Acetyl-CoA + 2 Reducedferredoxin <-> Pyruvate + CoA + 2 Oxidizedferredoxin | cytosol | 1.2.7.1 | - | -
2-oxobutanoate:ferredoxin 2-oxidoreductase (CoA-propionylating) | CoA + 2-Oxobutyrate + 2 Oxidizedferredoxin -> CO2 + H+ + Propionyl-CoA + 2 Reducedferredoxin | cytosol | 1.2.7.7 | QQR17875_1 and QQR17878_1 | -

Genes: QQR18728_1, QQR17875_1, QQR17878_1

Subsystem: PWY-8189